Porphyrin and chlorophyll metabolism in Brachyspira pilosicoli (strain ATCC BAA-1826 / 95/1000)
Subsystem of Path2Models BMID000000140433, a genome-scale metabolic model of Brachyspira pilosicoli (strain ATCC BAA-1826 / 95/1000). It holds 12 reactions and 10 genes.
The model assigns no subsystems; reactions are grouped by the KEGG pathway of their KEGG reaction, so a group may be only a fragment of its pathway. Arrows are two-way because the pipeline did not curate directions.

- 2 H(+) + heme b <-> Fe(2+) + Protoporphyrin in the intracellular. protoheme ferro-lyase (protoporphyrin-forming) (EC 4.99.1.1), encoded by hemH [BP951000_2168] or MetaCyc_GHZ5_2165_MONOMER.
- 4 H(+) + 4 Fe(2+) + dioxygen <-> 4 Fe(3+) + 2 H2O in the intracellular. Fe(II):oxygen oxidoreductase (EC 1.16.3.1), encoded by BP951000_RS08820 [BP951000_1785].
- 3 hydrogen peroxide + Protoporphyrin <-> protoporphyrinogen(2-) + 3 dioxygen in the intracellular. protoporphyrinogen-IX:oxygen oxidoreductase (EC 1.3.3.4), no gene assigned.
- 2 H(+) + dioxygen + coproporphyrinogen III(4-) <-> 2 CO(2) + 2 H2O + protoporphyrinogen(2-) in the intracellular. Coproporphyrinogen:oxygen oxidoreductase(decarboxylating) (EC 1.3.3.3), encoded by hemW [BP951000_0644] or MetaCyc_GHZ5_643_MONOMER.
- 2 CO(2) + 2 5'-deoxyadenosine + protoporphyrinogen(2-) + 2 L-methionine zwitterion <-> 2 S-adenosyl-L-methionine + coproporphyrinogen III(4-) in the intracellular. coproporphyrinogen-III:S-adenosyl-L-methionine oxidoreductase(decarboxylating) (EC 1.3.99.22), encoded by hemW [BP951000_0644] or MetaCyc_GHZ5_643_MONOMER.
- 4 H(+) + uroporphyrinogen III(8-) <-> 4 CO(2) + coproporphyrinogen III(4-) in the intracellular. Uroporphyrinogen-III carboxy-lyase (EC 4.1.1.37), no gene assigned.
- alpha-ribazole + phosphate <-> alpha-ribazole 5'-phosphate(2-) + H2O in the intracellular. R04594 (EC 3.1.3.73), encoded by BP951000_RS09705 [BP951000_1962].
- H(+) + adenosylcobinamide + ADP + phosphate <-> (2R)-2-hydroxypropylammonium + ATP + adenosylcobyrate in the intracellular. adenosylcobyric acid:(R)-1-aminopropan-2-ol ligase (ADP-forming) (EC 6.3.1.10), encoded by BP951000_RS09710 [BP951000_1963].
- H(+) + ADP + adenosylcobinamide phosphate(1-) + phosphate <-> (R)-1-ammoniopropan-2-yl phosphate(1-) + ATP + adenosylcobyrate in the intracellular. adenosylcobyric acid:(R)-1-aminopropan-2-yl phosphate ligase (EC 6.3.1.10), encoded by BP951000_RS09710 [BP951000_1963].
- H2O + adenosylcobinamide <-> (2R)-2-hydroxypropylammonium + adenosylcobyrate in the intracellular. adenosylcobinamide amidohydrolase (EC 3.5.1.90), encoded by BP951000_RS09710 [BP951000_1963].
- 2 H2O + 2 ATP + 2 L-glutamine zwitterion + hydrogenobyrinate <-> 2 H(+) + 2 ADP + 2 L-glutamate + 2 phosphate + hydrogenobyrinate a,c-diamide in the intracellular. R05224 (EC 6.3.5.9), encoded by MetaCyc_GHZ5_2267_MONOMER.
- ATP + L-glutamate + tRNA(Glu) <-> diphosphate(3-) + AMP + L-glutamyl-tRNA(Glu) in the intracellular. L-glutamate:tRNA(Glu) ligase (AMP-forming) (EC 6.1.1.17, 6.1.1.24), encoded by gltX [BP951000_0313] or MetaCyc_GHZ5_312_MONOMER.